Glutamate Metabolism in Pseudomonas putida KT2440
Subsystem of MD1_refined (SystemsBioinformatics/pub-data), a genome-scale metabolic model of Pseudomonas putida KT2440. It holds 18 reactions and 22 genes.

1. Carbamate kinase (CBMKr), EC 2.7.2.2
   ATP + CO2 + Ammonium <-> ADP + Carbamoyl phosphate + 2 H+  (cytosol)
   Genes: PP_0999

2. Glutamate racemase (GLUR), EC 5.1.1.3
   D-Glutamate <-> L-Glutamate  (cytosol)
   Genes: PP_0736

3. 4-aminobutyrate transaminase (ABTA), EC 2.6.1.19
   4-Aminobutanoate + 2-Oxoglutarate <-> L-Glutamate + Succinic semialdehyde  (cytosol)
   Genes: PP_4108 or PP_0214

4. Aspartate transaminase (ASPTA), EC 2.6.1.1
   2-Oxoglutarate + L-Aspartate <-> L-Glutamate + Oxaloacetate  (cytosol)
   Genes: PP_3721

5. Glutamine synthetase (GLNS), EC 6.3.1.2
   ATP + L-Glutamate + Ammonium -> ADP + L-Glutamine + H+ + Phosphate  (cytosol)
   Genes: PP_5046

6. Glutamine-fructose-6-phosphate transaminase (GF6PTA), EC 2.6.1.16
   D-Fructose 6-phosphate + L-Glutamine -> D-Glucosamine 6-phosphate + L-Glutamate  (cytosol)
   Genes: PP_5409

7. Gamma-glutamylcysteine synthetase (GLUCYS), EC 6.3.2.2
   ATP + L-Cysteine + L-Glutamate -> ADP + Gamma-L-Glutamyl-L-cysteine + H+ + Phosphate  (cytosol)
   Genes: PP_0243

8. Glutathione synthetase (GTHS), EC 6.3.2.3
   ATP + Gamma-L-Glutamyl-L-cysteine + Glycine -> ADP + Reduced glutathione + H+ + Phosphate  (cytosol)
   Genes: PP_4993

9. Glutamate Decarboxylase (GLUDC), EC 4.1.1.15
   L-Glutamate + H+ -> 4-Aminobutanoate + CO2  (cytosol)
   Genes: PP_0567

10. Glutamate dehydrogenase (NADP) (GLUDy), EC 1.4.1.13, 1.4.1.3, 1.4.1.4
   L-Glutamate + H2O + Nicotinamide adenine dinucleotide phosphate <-> 2-Oxoglutarate + H+ + Nicotinamide adenine dinucleotide phosphate - reduced + Ammonium  (cytosol)
   Genes: PP_0675

11. Glutamate synthase (NADPH) (GLUSy), EC 1.4.1.13
   2-Oxoglutarate + L-Glutamine + H+ + Nicotinamide adenine dinucleotide phosphate - reduced -> 2 L-Glutamate + Nicotinamide adenine dinucleotide phosphate  (cytosol)
   Genes: PP_5076 and PP_5075

12. Glutamyl-tRNA synthetase (GLUTRS), EC 6.1.1.-, 6.1.1.17, 6.1.1.24
   ATP + L-Glutamate + TRNA (Glu) -> AMP + L-Glutamyl-tRNA(Glu) + Diphosphate  (cytosol)
   Genes: PP_1977

13. Glutamyl-tRNA(Gln) amidotransferase (GLNTRAT), EC 6.3.5.7
   ATP + L-Glutamine + L-Glutamyl-tRNA(Gln) + H2O -> ADP + L-Glutaminyl-tRNA(Gln) + L-Glutamate + H+ + Phosphate  (cytosol)
   Genes: PP_0930 and PP_0931 and PP_0932

14. Glutaminyl-tRNA synthetase (GLNTRS), EC 6.1.1.18
   ATP + L-Glutamine + TRNA(Gln) -> AMP + L-Glutaminyl-tRNA(Gln) + Diphosphate  (cytosol)
   Genes: PP_2904

15. Glutaminase (GLUN), EC 1.4.1.13, 1.4.7.1, 3.5.1.2, 3.5.1.38, 4.3.3.6, 6.3.4.2, 6.3.5.2, 6.3.5.4, 6.3.5.5
   L-Glutamine + H2O -> L-Glutamate + Ammonium  (cytosol)
   Genes: PP_2453

16. Succinate-semialdehyde dehydrogenase (NADP) (SSALy), EC 1.2.1.16, 1.2.1.79
   H2O + Nicotinamide adenine dinucleotide phosphate + Succinic semialdehyde <-> 2 H+ + Nicotinamide adenine dinucleotide phosphate - reduced + Succinate  (cytosol)
   Genes: PP_0213

17. Glutathione oxidoreductase (GTHOr), EC 1.8.1.7
   Oxidized glutathione + H+ + Nicotinamide adenine dinucleotide phosphate - reduced -> 2 Reduced glutathione + Nicotinamide adenine dinucleotide phosphate  (cytosol)
   Genes: PP_3819

18. UDP-N-acetylmuramoyl-L-alanyl-D-glutamate synthetase (UAMAGS), EC 6.3.2.9
   ATP + D-Glutamate + UDP-N-acetylmuramoyl-L-alanine -> ADP + H+ + Phosphate + UDP-N-acetylmuramoyl-L-alanyl-D-glutamate  (cytosol)
   Genes: PP_1335

Genes: PP_4108, PP_0214, PP_3721, PP_0999, PP_5409, PP_5046, PP_0930, PP_0931, PP_0932, PP_2904, PP_0243, PP_0567, PP_0675, PP_2453, PP_0736, PP_5076, PP_5075, PP_1977, PP_3819, PP_4993, PP_0213, PP_1335